Transport of unknown mechanism in an organism or community that the file does not name
Subsystem of SRR9219977.asm1 (Gibbons-Lab/2021_microbiome_course_data), a genome-scale metabolic model of an organism or community that the file does not name. It holds 6 reactions.
The model file names no subsystems; reactions are grouped by the subsystem or pathway that their identifiers have in BiGG, VMH, KEGG or MetaCyc, so a group may be only a fragment of its pathway.

reaction | equation | compartment | EC | gene rule | PMID
ADtr: Acetamide transport, extracellular | Acetamide [extracellular space] => Acetamide [cytosol] | several | - | - | -
BTNTe: Release of biotin across the basolatral membrane | Biotin [cytosol] <=> Biotin [extracellular space] | several | - | - | -
DHPt | 4,5-dihydroxy-2,3-pentanedione [cytosol] => 4,5-dihydroxy-2,3-pentanedione [extracellular space] | several | - | - | -
IBTOLt | Isobutanol [cytosol] => Isobutanol [extracellular space] | several | - | - | -
PNTOte: Transport of (R)-Pantothenate | (R)-Pantothenate [extracellular space] <=> (R)-Pantothenate [cytosol] | several | - | - | -
THMtrbc: Thiamine transprot (passive - red blood cell) | Thiamin [extracellular space] <=> Thiamin [cytosol] | several | - | - | -